Path2Models BMID000000140239: Ubiquinone and other terpenoid-quinone biosynthesis
Organism: Pseudomonas fluorescens (strain Pf-5 / ATCC BAA-477)
25 reactions and 20 genes.
The model assigns no subsystems; reactions are grouped by the KEGG pathway of their KEGG reaction, so a group may be only a fragment of its pathway. Arrows are two-way because the pipeline did not curate directions.

reaction | equation | compartment | EC | gene rule | PMID
S-adenosyl-L-methionine:3-(all-trans-octaprenyl)benzene-1,2-diol 2-O-methyltransferase | H(+) + 2-methoxy-6-(all-trans-octaprenyl)phenol + S-adenosyl-L-homocysteine <=> S-adenosyl-L-methionine + 3-(all-trans-octaprenyl)benzene-1,2-diol | intracellular | 2.1.1.222, 2.1.1.64 | PFL_4317 | -
R04987 | 3-(all-trans-octaprenyl)benzene-1,2-diol + H2O + NADP(+) <=> H(+) + 2-octaprenylphenol + dioxygen + NADPH | intracellular | 1.14.13.- | PFL_0425 | -
3-octaprenyl-4-hydroxybenzoate carboxy-lyase | H(+) + 4-hydroxy-3-octaprenylbenzoate <=> CO(2) + 2-octaprenylphenol | intracellular | 4.1.1.- | PFL_5466 or PFL_5980 | -
4-hydroxy-3-polyprenylbenzoate carboxy-lyase | H(+) + 4-Hydroxy-3-polyprenylbenzoate <=> CO(2) + 2-Polyprenylphenol | intracellular | 4.1.1.- | PFL_5466 or PFL_5980 | -
2-polyprenylphenol,NADPH:oxygen oxidoreductase (6-hydroxylating) | H2O + NADP(+) + 2-Polyprenyl-6-hydroxyphenol <=> H(+) + dioxygen + 2-Polyprenylphenol + NADPH | intracellular | - | PFL_0425 | -
4-Hydroxyphenylpyruvate:oxygen oxidoreductase (hydroxylating,decarboxylating) | CO(2) + homogentisate <=> 3-(4-hydroxyphenyl)pyruvate + dioxygen | intracellular | 1.13.11.27 | PFL_3387 or PFL_5385 | -
L-tyrosine:2-oxoglutarate aminotransferase | 2-oxoglutarate + L-tyrosine zwitterion <=> 3-(4-hydroxyphenyl)pyruvate + L-glutamate | intracellular | 2.6.1.1, 2.6.1.5, 2.6.1.57, 2.6.1.9 | PFL_2138 or PFL_0930 or PFL_4311 or PFL_1609 or PFL_2045 | -
R08775 | H2O + NADP(+) + 2-Polyprenyl-3-methyl-5-hydroxy-6-methoxy-1,4-benzoquinone <=> H(+) + dioxygen + NADPH + 2-Polyprenyl-3-methyl-6-methoxy-1,4-benzoquinone | intracellular | 1.14.13.- | PFL_5617 | -
R08774 | S-adenosyl-L-homocysteine + 2-Polyprenyl-3-methyl-6-methoxy-1,4-benzoquinone <=> S-adenosyl-L-methionine + 2-Polyprenyl-6-methoxy-1,4-benzoquinone | intracellular | 2.1.1.201 | PFL_0427 | -
R08773 | H2O + 2-Polyprenyl-6-methoxy-1,4-benzoquinone <=> dioxygen + 2-Polyprenyl-6-methoxyphenol | intracellular | 1.14.13.- | PFL_5967 | -
S-adenosyl-L-methionine:3-polyprenylcatechol 1-O-methyltransferase | H(+) + S-adenosyl-L-homocysteine + 2-Polyprenyl-6-methoxyphenol <=> S-adenosyl-L-methionine + 2-Polyprenyl-6-hydroxyphenol | intracellular | 2.1.1.222 | PFL_4317 | -
R08781 | S-adenosyl-L-homocysteine + Ubiquinone <=> S-adenosyl-L-methionine + 2-Polyprenyl-3-methyl-5-hydroxy-6-methoxy-1,4-benzoquinone | intracellular | 2.1.1.114, 2.1.1.64 | PFL_4317 | -
R05614 | H(+) + S-adenosyl-L-homocysteine + Ubiquinone-8 <=> S-adenosyl-L-methionine + 5-hydroxy-6-methoxy-3-methyl-2-octaprenyl-1,4-benzoquinone | intracellular | 2.1.1.64 | PFL_4317 | -
R06859 | H(+) + Phylloquinone + S-adenosyl-L-homocysteine <=> S-adenosyl-L-methionine + demethylphylloquinone | intracellular | 2.1.1.163 | PFL_0427 | -
S-adenosyl-L-methione:demethylmenaquinone methyltransferase | H(+) + S-adenosyl-L-homocysteine + Menaquinone <=> S-adenosyl-L-methionine + 2-Demethylmenaquinone | intracellular | 2.1.1.163 | PFL_0427 | -
methyltransferase | H(+) + S-adenosyl-L-homocysteine + 2-Octaprenyl-3-methyl-6-methoxy-1,4-benzoquinone <=> S-adenosyl-L-methionine + 6-methoxy-2-octaprenyl-1,4-benzoquinone | intracellular | 2.1.1.163, 2.1.1.201 | PFL_0427 | -
R04989 | 2-methoxy-6-(all-trans-octaprenyl)phenol + dioxygen + NADPH <=> 6-methoxy-2-octaprenyl-1,4-benzoquinone + H2O + NADP(+) | intracellular | 1.14.13.- | PFL_5967 | -
R04984 | H(+) + H2O + NADP(+) + 2-Hexaprenyl-3-methyl-5-hydroxy-6-methoxy-1,4-benzoquinone <=> H(+) + dioxygen + NADPH + 2-Hexaprenyl-3-methyl-6-methoxy-1,4-benzoquinone | intracellular | 1.14.13.- | PFL_5617 | -
4-Hydroxybenzoyl-CoA hydrolase | H2O + 4-hydroxybenzoyl-CoA(4-) <=> H(+) + CoA + 4-hydroxybenzoate | intracellular | 3.1.2.23 | PFL_4762 | -
chorismate pyruvate-lyase (4-hydroxybenzoate-forming) | 4-hydroxybenzoate + pyruvate <=> chorismate(2-) | intracellular | 4.1.3.40 | PFL_6105 | -
chorismate hydroxymutase | chorismate(2-) <=> isochorismate(2-) | intracellular | 5.4.4.2, 5.4.99.6 | PFL_3488 | -
Polyisopentenylpyrolinate:4-hydroxybenzoate nonaprenyltransferase | H(+) + diphosphate(3-) + 4-Hydroxy-3-polyprenylbenzoate <=> 4-hydroxybenzoate + all-trans-Polyprenyl diphosphate | intracellular | 2.5.1.-, 2.5.1.39 | PFL_6106 | -
all-trans-octaprenyl-diphosphate:4-hydroxybenzoate 3-octaprenyltransferase | 4-hydroxybenzoate + all-trans-Octaprenyl diphosphate <=> diphosphate(3-) + 4-hydroxy-3-octaprenylbenzoate | intracellular | 2.5.1.-, 2.5.1.39 | PFL_6106 | -
NADH:menaquinone oxidoreductase | H(+) + NADH(2-) + Menaquinone <=> NAD(+) + Menaquinol | intracellular | 1.6.5.2 | PFL_2716 or PFL_3429 | -
NADH:phylloquinone oxidoreductase | H(+) + NADH(2-) + Phylloquinone <=> phyllohydroquinone + NAD(+) | intracellular | 1.6.5.2 | PFL_2716 or PFL_3429 | -

Genes: PFL_4317, PFL_0425, PFL_5466, PFL_5980, PFL_6105, PFL_3488, PFL_4762, PFL_3387, PFL_5385, PFL_6106, PFL_0427, PFL_5617, PFL_5967, PFL_2716, PFL_3429, PFL_2138, PFL_0930, PFL_4311, PFL_1609, PFL_2045